Pathway: Sulfur relay system - Mycobacterium avium subsp. paratuberculosis K-10
KEGG pathway mpa04122
Organism: Mycobacterium avium subsp. paratuberculosis K-10 (Prokaryotes > Bacteria > Actinomycetota > Mycobacterium)
Derived from the reference map by orthology, which does not show that the pathway is active here.
Class: Genetic Information Processing > Folding, sorting and degradation

Ubiquitin and ubiquitin-like proteins (Ubls) are signalling messengers that control many cellular functions, such as cell proliferation, apoptosis, and DNA repair. It is suggested that Ub-protein modification evolved from prokaryotic sulfurtransfer systems. Molybdenum cofactor (Moco) and thiamin are sulfur-containing cofactors whose biosynthesis includes a key sulfur transfer step that uses unique sulfur carrier proteins, MoaD and ThiS. Ubiquitin, MoaD, and ThiS are all structurally related proteins whose C-termini are activated through adenylation by homologous E1-like enzymes. s2T biosynthesis may share similar chemistry with Moco and thiamin synthesis. In Saccharomyces cerevisiae, Urm1 and Uba4 function as part of a ubl protein conjugation system, though they have sequence homology to bacterial sulfur-transfer enzymes and the ability to function in sulfur transfer.

## Interactions and regulation (reference wiring, genes placed by orthology)
Key: -> activation, -| inhibition, => induced expression, =| repressed expression, --- binding, -+- dissociation, ..> indirect effect, -/- lost interaction, ... state change.
MAP_3058c [iscS] -> cysA3/sseB/sseA
moaD2 --- moeZ
moaD2 -> moaE2
MAP_3058c [iscS] -> moeZ
MAP_3058c [iscS] -> thiI

## Genes
cysA3 (MAP_0645c): CysA3 [K01011; EC 2.8.1.1, 2.8.1.2]
moaC2 (MAP_0802): MoaC2 [K03637; EC 4.6.1.17]
moaE2 (MAP_0804): MoaE2 [K03635; EC 2.8.1.12]
moaD2 (MAP_0806c): MoaD2 [K03636]
MAP_0807c: hypothetical protein [K03639; EC 4.1.99.22]
thiI (MAP_1699): ThiI [K03151; EC 2.8.1.4]
sseB (MAP_2046): SseB [K01011; EC 2.8.1.1, 2.8.1.2]
MAP_3057c: hypothetical protein [K00566; EC 2.8.1.13]
MAP_3058c: hypothetical protein [K04487; EC 2.8.1.7]
moeZ (MAP_3306c): MoeZ [K21147; EC 2.7.7.80, 2.7.7.-, 2.8.1.11, 2.8.1.-]
sseA (MAP_3402): SseA [K01011; EC 2.8.1.1, 2.8.1.2]
MAP_3899: sulfur carrier protein [K03154]

## Compounds on the reference map, across all species
S-Adenosyl-L-methionine; L-Alanine; GTP; L-Cysteine; Thiamine; tRNA uridine; O-Acetyl-L-serine; Molybdopterin; tRNA containing 2-thiouridine; Molybdoenzyme molybdenum cofactor; Precursor Z

## Related pathways
Cysteine and methionine metabolism; Thiamine metabolism; Folate biosynthesis
